VYCS01-draft (chinnyy/Gapseq_sponge_MAGs): Reactions with no subsystem
Organism: an organism or community that the file does not name
132 reactions and 46 genes.

1. phosphate-transporting ATPase, EC 3.6.3.27, 3.A.1.7.-, 7.3.2.1
   H2O [cytosol] + ATP [cytosol] + Phosphate [extracellular space] -> H+ [cytosol] + ADP [cytosol] + 2 Phosphate [cytosol]
   Genes: contig_1_897630_898319 or contig_1_477870_476476 or contig_1_481845_481186

2. ATP phosphohydrolase (polar-amino-acid-importing), EC 3.6.3.21
   H2O [cytosol] + ATP [cytosol] + L-Glutamate [extracellular space] -> H+ [cytosol] + ADP [cytosol] + Phosphate [cytosol] + L-Glutamate [cytosol]
   Genes: contig_1_897624_898328 or contig_1_481836_481237

3. Archaeal biomass reaction
   24.3315 H2O + 30.2005 ATP + 0.00206377 NAD + 0.000938079 AMP + 9.38079e-05 NADH + 0.000375231 NADPH + 0.15872 UTP + 0.299894 L-Serine + 4.69039e-05 CoA + 9.38079e-05 Acetyl-CoA + 0.36112 L-Glutamate + 9.38079e-05 NADP + 0.36112 L-Glutamine + 0.370191 L-Alanine + 0.236855 GTP + 0.205221 L-Aspartate + 0.566341 Glycine + 4.69039e-05 Succinyl-CoA + 0.26758 L-Arginine + 0.146995 CTP + 0.24377 L-Phenylalanine + 0.447857 L-Lysine + 0.153632 L-Tyrosine + 0.0788002 L-Cysteine + 9.38079e-05 Tetrahydrofolate + 0.157033 L-Methionine + 0.25851 L-Threonine + 0.480738 L-Leucine + 0.039251 dATP + 0.0245777 Putrescine + 0.113382 L-Histidine + 0.425748 L-Valine + 0.0254954 dGTP + 0.00440897 Homospermidine + 0.039251 TTP + 0.374159 L-Isoleucine + 0.0254954 dCTP + 0.000750463 Coenzyme F420 + 0.222795 L-Proline + 0.205221 L-Asparagine + 0.0753987 L-Tryptophan + 0.0193244 CoM + 0.000469039 HTP + 0.00187616 Factor F430 + 2.3452e-05 coenzyme F390 (adenosine) + 2.3452e-05 coenzyme F390 (guanosine) + 0.0221387 tetrahydrosarcinapterin + 0.00440897 Coalpha-[alpha-(5-hydroxybenzimidazolyl)]-Cobeta-adenosylcobamide + 0.00244823 2-O-(3’-hydroxy)phytanyl-3-O-phytanyl-sn-glycero-l-phosphoethanolamine + 0.0091582 2-O-(3’-hydroxy)phytanyl-3-O-phytanyl-sn-glycerol-1-phospho-3’’-sn-glycerol + 0.0122412 2-O-(3'-hydroxyl)phytanyl-3-O-phytanyl-sn-glycero-1-phospho-myo-inositol + 0.0104277 2-O-(3’-hydroxy)phytanyl-3-O-phytanyl-sn-glycero-l-phosphoserine + 0.000634726 2,3-O-phytanyl-sn-glycero-1-phosphoethanolamine + 0.000634726 2,3-di-O-phytanyl-sn-glycerol-1-phospho-3’-sn-glycerol + 0.00244823 2,3-O-phytanyl-sn-glycero-1-phospho-myo-inositol + 0.00117878 2,3-O-phytanyl-sn-glycero-1-phosphoserine + 0.0146894 glucosaminyl archaetidyl-myo-inositol + 0.00120667 Glycogen -> 30 H+ + 29.9981 ADP + 30 Phosphate + 0.868838 PPi + Biomass  (cytosol)

4. D-Glucose-ABC transport, EC 7.5.2.-
   H2O [cytosol] + ATP [cytosol] + D-Glucose [extracellular space] -> H+ [cytosol] + ADP [cytosol] + Phosphate [cytosol] + D-Glucose [cytosol]
   Genes: contig_1_477864_476473 or contig_1_888377_889189

5. ATP phosphohydrolase (polar-amino-acid-importing), EC 3.6.3.21
   H2O [cytosol] + ATP [cytosol] + L-Lysine [extracellular space] -> H+ [cytosol] + ADP [cytosol] + Phosphate [cytosol] + L-Lysine [cytosol]
   Genes: contig_1_897624_898328 or contig_1_481836_481237

6. ATP phosphohydrolase (polar-amino-acid-importing), EC 3.6.3.21
   H2O [cytosol] + ATP [cytosol] + L-Aspartate [extracellular space] -> H+ [cytosol] + ADP [cytosol] + Phosphate [cytosol] + L-Aspartate [cytosol]
   Genes: contig_1_897627_898352 or contig_1_481836_481189

7. sulfate-transporting ATPase, EC 3.6.3.25
   H2O [cytosol] + ATP [cytosol] + Sulfate [extracellular space] -> H+ [cytosol] + ADP [cytosol] + Phosphate [cytosol] + Sulfate [cytosol]
   Genes: contig_1_888386_889363

8. ATP phosphohydrolase (polar-amino-acid-importing), EC 3.6.3.21, 3.A.1.3.-
   H2O [cytosol] + ATP [cytosol] + L-Arginine [extracellular space] -> H+ [cytosol] + ADP [cytosol] + Phosphate [cytosol] + L-Arginine [cytosol]
   Genes: contig_1_897624_898328 or contig_1_481836_481189

9. ATP phosphohydrolase (polar-amino-acid-importing), EC 3.6.3.21, 7.4.2.1
   H2O [cytosol] + ATP [cytosol] + L-Glutamine [extracellular space] -> H+ [cytosol] + ADP [cytosol] + Phosphate [cytosol] + L-Glutamine [cytosol]
   Genes: contig_1_897624_898328 or contig_1_481836_481237

10. ornithine transport via ABC system, EC 3.6.3.21
   H2O [cytosol] + ATP [cytosol] + Ornithine [extracellular space] -> H+ [cytosol] + ADP [cytosol] + Phosphate [cytosol] + Ornithine [cytosol]
   Genes: contig_1_897627_898352

11. Urea-ABC transport
   H2O [cytosol] + ATP [cytosol] + Urea [extracellular space] -> H+ [cytosol] + ADP [cytosol] + Phosphate [cytosol] + Urea [cytosol]
   Genes: contig_1_477114_476407

12. Urea transport via facilitate diffusion
   Urea [extracellular space] <-> Urea [cytosol]

13. choline transport via ABC system
   H2O [cytosol] + ATP [cytosol] + Choline [extracellular space] -> H+ [cytosol] + ADP [cytosol] + Phosphate [cytosol] + Choline [cytosol]
   Genes: contig_1_897627_898352

14. nonpolar-amino-acid-transporting ATPase, EC 3.6.3.22
   H2O [cytosol] + ATP [cytosol] + L-Leucine [extracellular space] -> H+ [cytosol] + ADP [cytosol] + Phosphate [cytosol] + L-Leucine [cytosol]
   Genes: contig_1_477870_477127 or contig_1_477114_476407

15. D-galactose transport via ABC system
   H2O [cytosol] + ATP [cytosol] + Galactose [extracellular space] -> H+ [cytosol] + ADP [cytosol] + Phosphate [cytosol] + Galactose [cytosol]
   Genes: contig_1_477864_476473

16. ATP phosphohydrolase (polar-amino-acid-importing), EC 3.6.3.21
   H2O [cytosol] + ATP [cytosol] + L-Histidine [extracellular space] -> H+ [cytosol] + ADP [cytosol] + Phosphate [cytosol] + L-Histidine [cytosol]
   Genes: contig_1_477870_477127 or contig_1_897624_898328 or contig_1_160079_160777 or contig_1_1018816_1019694 or contig_1_481836_481237

17. nonpolar-amino-acid-transporting ATPase, EC 3.6.3.22
   H2O [cytosol] + ATP [cytosol] + L-Proline [extracellular space] -> H+ [cytosol] + ADP [cytosol] + Phosphate [cytosol] + L-Proline [cytosol]
   Genes: contig_1_477870_477127 or contig_1_897624_898328 or contig_1_160079_160777

18. D-xylose transport via ABC system
   H2O [cytosol] + ATP [cytosol] + Xylose [extracellular space] -> H+ [cytosol] + ADP [cytosol] + Phosphate [cytosol] + Xylose [cytosol]
   Genes: contig_1_477870_476476

19. nonpolar-amino-acid-transporting ATPase, EC 3.6.3.22
   H2O [cytosol] + ATP [cytosol] + L-Valine [extracellular space] -> H+ [cytosol] + ADP [cytosol] + Phosphate [cytosol] + L-Valine [cytosol]
   Genes: contig_1_477114_476407 or contig_1_477873_477127 or contig_1_897624_898328

20. ATP phosphohydrolase (polar-amino-acid-importing), EC 3.6.3.21
   H2O [cytosol] + ATP [cytosol] + L-Threonine [extracellular space] -> H+ [cytosol] + ADP [cytosol] + Phosphate [cytosol] + L-Threonine [cytosol]
   Genes: contig_1_477114_476407 or contig_1_477873_477127 or contig_1_897624_898328

21. Maltose-ABC transport, EC 3.6.3.18, 3.6.3.19, 3.A.1.1.-
   H2O [cytosol] + ATP [cytosol] + Maltose [extracellular space] -> H+ [cytosol] + ADP [cytosol] + Phosphate [cytosol] + Maltose [cytosol]
   Genes: contig_1_888377_889189

22. maltose transport in via proton symport
   Maltose [extracellular space] + H+ [extracellular space] <-> H+ [cytosol] + Maltose [cytosol]
   Genes: contig_1_888377_889189

23. nitrate-transporting ATPase, EC 3.6.3.26, 7.3.2.e
   H2O [cytosol] + ATP [cytosol] + Nitrate [extracellular space] -> H+ [cytosol] + ADP [cytosol] + Phosphate [cytosol] + Nitrate [cytosol]
   Genes: contig_1_160076_160756

24. ATP phosphohydrolase (taurine-importing), EC 3.6.3.36, 3.A.1.17.-
   H2O [cytosol] + ATP [cytosol] + Taurine [extracellular space] -> H+ [cytosol] + ADP [cytosol] + Phosphate [cytosol] + Taurine [cytosol]
   Genes: contig_1_160019_160696

25. L-arabinose transport via ABC system
   H2O [cytosol] + ATP [cytosol] + L-Arabinose [extracellular space] -> H+ [cytosol] + ADP [cytosol] + Phosphate [cytosol] + L-Arabinose [cytosol]
   Genes: contig_1_477870_476476

26. thiamine transport via ABC system, EC 7.6.2.p
   H2O [cytosol] + ATP [cytosol] + Thiamin [extracellular space] -> H+ [cytosol] + ADP [cytosol] + Phosphate [cytosol] + Thiamin [cytosol]
   Genes: contig_1_160016_160696 or contig_1_477882_476440

27. nonpolar-amino-acid-transporting ATPase, EC 3.6.3.22
   H2O [cytosol] + ATP [cytosol] + L-Isoleucine [extracellular space] -> H+ [cytosol] + ADP [cytosol] + Phosphate [cytosol] + L-Isoleucine [cytosol]
   Genes: contig_1_477114_476407 or contig_1_477873_477127

28. Glycine betaine transport via ABC system, EC 3.A.1.12.-
   H2O [cytosol] + ATP [cytosol] + BET [extracellular space] -> H+ [cytosol] + ADP [cytosol] + Phosphate [cytosol] + BET [cytosol]
   Genes: contig_1_477825_476431 or contig_1_160079_160777 or contig_1_897627_898352

29. Transport of cytidine, extracellular
   H+ [extracellular space] + Cytidine [extracellular space] <-> H+ [cytosol] + Cytidine [cytosol]
   Genes: contig_1_477864_476473

30. cytidine transport in via sodium symport
   Cytidine [extracellular space] + Na+ [extracellular space] <-> Cytidine [cytosol] + Na+ [cytosol]
   Genes: contig_1_477864_476473

31. Guanosine ion-coupled transport
   H+ [extracellular space] + Guanosine [extracellular space] <-> H+ [cytosol] + Guanosine [cytosol]
   Genes: contig_1_477870_476476

32. transport of guanosine [extraorganism-cytosol](secondary symport)
   H+ [extracellular space] + Guanosine [periplasm] <-> H+ [cytosol] + Guanosine [cytosol]
   Genes: contig_1_477870_476476

33. nonpolar-amino-acid-transporting ATPase, EC 3.6.3.22
   H2O [cytosol] + ATP [cytosol] + L-Methionine [extracellular space] -> H+ [cytosol] + ADP [cytosol] + Phosphate [cytosol] + L-Methionine [cytosol]
   Genes: contig_1_477114_476407 or contig_1_1018816_1019694 or contig_1_160022_160720

34. Biotin ABC transporter
   H2O [cytosol] + ATP [cytosol] + BIOT [extracellular space] -> H+ [cytosol] + ADP [cytosol] + Phosphate [cytosol] + BIOT [cytosol]
   Genes: contig_1_956826_956185

35. Riboflavin permease
   Riboflavin [extracellular space] <-> Riboflavin [cytosol]
   Genes: contig_1_160019_160696

36. INSt2r
   H+ [extracellular space] + Inosine [extracellular space] <-> H+ [cytosol] + Inosine [cytosol]
   Genes: contig_1_477870_476476

37. transport of inosine [extraorganism-cytosol](secondary symport)
   H+ [extracellular space] + Inosine [periplasm] <-> H+ [cytosol] + Inosine [cytosol]
   Genes: contig_1_477870_476476

38. ADNt2r
   H+ [extracellular space] + Adenosine [extracellular space] <-> H+ [cytosol] + Adenosine [cytosol]
   Genes: contig_1_477870_476476

39. transport of adenosine [extraorganism-cytosol](secondary symport)
   H+ [extracellular space] + Adenosine [periplasm] <-> H+ [cytosol] + Adenosine [cytosol]
   Genes: contig_1_477870_476476

40. Ammonia transport via diffusion
   NH3 [extracellular space] <-> NH3 [cytosol]
   Genes: contig_1_459917_458427

41. pyruvate reversible transport via proton symport
   H+ [extracellular space] + Pyruvate [extracellular space] <-> Pyruvate [cytosol] + H+ [cytosol]
   Genes: contig_1_477114_476407

42. acetate reversible transport via proton symport, EC 2.A.1.13.-
   H+ [extracellular space] + Acetate [extracellular space] <-> H+ [cytosol] + Acetate [cytosol]
   Genes: contig_1_477111_476401

43. Na+/Acetate symport (periplasm)
   Acetate [extracellular space] + Na+ [extracellular space] <-> Acetate [cytosol] + Na+ [cytosol]
   Genes: contig_1_477111_476401

44. calcium transport in/out via proton antiporter, EC 2.A.19.-.-
   2 H+ [extracellular space] + Ca2+ [cytosol] <-> 2 H+ [cytosol] + Ca2+ [extracellular space]
   Genes: contig_1_1094234_1093488

45. iron (II) transport via ABC system
   H2O [cytosol] + ATP [cytosol] + Fe2+ [extracellular space] -> H+ [cytosol] + ADP [cytosol] + Phosphate [cytosol] + Fe2+ [cytosol]
   Genes: contig_1_326213_324888 or contig_1_265435_264320 or contig_1_324014_323400 or contig_1_477870_477127 or contig_1_868213_867422 or contig_1_481776_481156 or contig_1_477114_476407

46. D-fructose transport via PEP:Pyr PTS
   Phosphoenolpyruvate [cytosol] + D-Fructose [extracellular space] -> Pyruvate [cytosol] + D-fructose-1-phosphate [cytosol]
   Genes: contig_1_477864_476473

47. Myo-inositol transporter 1
   H+ [extracellular space] + L-Inositol [extracellular space] <-> H+ [cytosol] + L-Inositol [cytosol]
   Genes: contig_1_477864_476473

48. Na+/myo-inositol symporter (periplasm)
   L-Inositol [extracellular space] + Na+ [extracellular space] <-> L-Inositol [cytosol] + Na+ [cytosol]
   Genes: contig_1_477864_476473

49. potassium irreversible transport via proton symporter, EC 2.A.37.-.-
   H+ [cytosol] + K+ [extracellular space] <-> H+ [extracellular space] + K+ [cytosol]
   Genes: contig_1_1122187_1121051

50. Na(+)-transporting ATPase, EC 3.6.3.7, 7.2.2.1, 7.2.2.3
   H2O [cytosol] + ATP [cytosol] + Na+ [cytosol] -> H+ [cytosol] + ADP [cytosol] + Phosphate [cytosol] + Na+ [extracellular space]
   Genes: contig_1_454663_452912 or contig_1_888386_889363 or contig_1_452897_451641

51. riboflavin transport in via proton symport
   H+ [extracellular space] + Riboflavin [extracellular space] -> H+ [cytosol] + Riboflavin [cytosol]
   Genes: contig_1_160019_160696

52. L-rhamnose transport via proton symport
   H+ [extracellular space] + L-Rhamnose [extracellular space] <-> H+ [cytosol] + L-Rhamnose [cytosol]
   Genes: contig_1_1018813_1019673

53. Xanthosine transport via proton symport
   H+ [extracellular space] + Xanthosine [extracellular space] <-> H+ [cytosol] + Xanthosine [cytosol]
   Genes: contig_1_477870_476476

54. L-fucose transport via proton symport
   H+ [extracellular space] + L-Fucose [extracellular space] <-> H+ [cytosol] + L-Fucose [cytosol]
   Genes: contig_1_477873_476473

55. L-alanine transport via ABC system (periplasm), EC 3.6.3.22
   H2O [cytosol] + ATP [cytosol] + L-Alanine [extracellular space] -> H+ [cytosol] + ADP [cytosol] + Phosphate [cytosol] + L-Alanine [cytosol]
   Genes: contig_1_1018816_1019694 or contig_1_477870_477127 or contig_1_477114_476407 or contig_1_897624_898328

56. L-asparagine transport via ABC system (periplasm), EC 3.6.3.21
   H2O [cytosol] + ATP [cytosol] + L-Asparagine [extracellular space] -> H+ [cytosol] + ADP [cytosol] + Phosphate [cytosol] + L-Asparagine [cytosol]
   Genes: contig_1_897624_898328

57. calcium / sodium antiporter (1:1)
   Ca2+ [cytosol] + 3 Na+ [extracellular space] -> Ca2+ [extracellular space] + 3 Na+ [cytosol]
   Genes: contig_1_1094234_1093488

58. Cyanate transport via proton symport (periplasm)
   H+ [extracellular space] + Cyanate [extracellular space] <-> H+ [cytosol] + Cyanate [cytosol]
   Genes: contig_1_160079_160777

59. deoxyguanosine transport in via proton symport (periplasm)
   H+ [extracellular space] + Deoxyguanosine [extracellular space] <-> H+ [cytosol] + Deoxyguanosine [cytosol]
   Genes: contig_1_477870_476476

60. transport of deoxyguanosine [extraorganism-cytosol](secondary symport)
   H+ [extracellular space] + Deoxyguanosine [periplasm] <-> H+ [cytosol] + Deoxyguanosine [cytosol]
   Genes: contig_1_477870_476476

61. Fructose transport via PEP:Pyr PTS (f6p generating) (periplasm)
   Phosphoenolpyruvate [cytosol] + D-Fructose [extracellular space] -> Pyruvate [cytosol] + D-fructose-6-phosphate [cytosol]
   Genes: contig_1_477864_476473

62. K(+)-importing ATPase, EC 3.6.3.10, 3.6.3.12, 7.2.2.d
   H2O [cytosol] + ATP [cytosol] + K+ [extracellular space] -> H+ [cytosol] + ADP [cytosol] + Phosphate [cytosol] + K+ [cytosol]
   Genes: contig_1_261711_260209

63. magnesium (Mg+2) transport in/out via proton antiport (periplasm)
   2 H+ [cytosol] + Mg [extracellular space] <-> 2 H+ [extracellular space] + Mg [cytosol]
   Genes: contig_1_134887_133679

64. Mg2+-importing ATPase, EC 3.6.3.2, 7.2.2.m
   H2O [cytosol] + ATP [cytosol] + Mg [extracellular space] -> H+ [cytosol] + ADP [cytosol] + Phosphate [cytosol] + Mg [cytosol]
   Genes: contig_1_134887_133679

65. D-fructose transport in via proton symport
   H+ [extracellular space] + D-Fructose [extracellular space] <-> H+ [cytosol] + D-Fructose [cytosol]
   Genes: contig_1_477864_476473

66. Succinate transport via ABC system
   H2O [cytosol] + ATP [cytosol] + Succinate [extracellular space] -> H+ [cytosol] + ADP [cytosol] + Phosphate [cytosol] + Succinate [cytosol]
   Genes: contig_1_326213_324888 or contig_1_324014_323400

67. H+/K+ gastric/non-gastric P-ATPase and ABC ATPase
   H2O [cytosol] + ATP [cytosol] + K+ [extracellular space] -> ADP [cytosol] + Phosphate [cytosol] + H+ [extracellular space] + K+ [cytosol]
   Genes: contig_1_261711_260209

68. Na+/K+-exchanging ATPase
   H2O [cytosol] + ATP [cytosol] + K+ [extracellular space] + Na+ [cytosol] -> H+ [cytosol] + ADP [cytosol] + Phosphate [cytosol] + K+ [cytosol] + Na+ [extracellular space]
   Genes: contig_1_261711_260209

69. potassium sodium antiporter
   K+ [cytosol] + Na+ [extracellular space] <-> K+ [extracellular space] + Na+ [cytosol]
   Genes: contig_1_1122187_1121051

70. L-arabinose transport via ABC system
   H2O [cytosol] + ATP [cytosol] + D-Arabinose [extracellular space] -> H+ [cytosol] + ADP [cytosol] + Phosphate [cytosol] + D-Arabinose [cytosol]
   Genes: contig_1_477870_476476

71. CoA transporter
   CoA [extracellular space] <-> CoA [cytosol]
   Genes: contig_1_360657_361913

72. ATP phosphohydrolase (disaccharide-importing), EC 3.6.3.18
   H2O [cytosol] + ATP [cytosol] + TRHL [extracellular space] -> H+ [cytosol] + ADP [cytosol] + Phosphate [cytosol] + TRHL [cytosol]
   Genes: contig_1_477864_476473

73. ATP phosphohydrolase (polar-amino-acid-importing), EC 3.6.3.21
   H2O [cytosol] + ATP [cytosol] + Glycine [extracellular space] -> H+ [cytosol] + ADP [cytosol] + Phosphate [cytosol] + Glycine [cytosol]
   Genes: contig_1_477870_477127 or contig_1_160079_160777 or contig_1_897627_898352

74. ATP phosphohydrolase (polar-amino-acid-importing), EC 3.6.3.21
   H2O [cytosol] + ATP [cytosol] + L-Serine [extracellular space] -> H+ [cytosol] + ADP [cytosol] + Phosphate [cytosol] + L-Serine [cytosol]
   Genes: contig_1_477870_477127 or contig_1_477114_476407 or contig_1_897624_898328

75. ammonia transporter
   H+ [extracellular space] + NH3 [extracellular space] -> H+ [cytosol] + NH3 [cytosol]
   Genes: contig_1_459917_458427

76. transport of fumarate [extraorganism-cytosol](secondary symport)
   H+ [extracellular space] + Fumarate [periplasm] <-> H+ [cytosol] + Fumarate [cytosol]
   Genes: contig_1_326228_324888

77. Transport of dicarboxylates, extracellular, EC 2.A.56.-.-
   2 H+ [extracellular space] + Fumarate [extracellular space] <-> 2 H+ [cytosol] + Fumarate [cytosol]
   Genes: contig_1_326228_324888

78. FUMt3
   Fumarate [cytosol] + H+ [extracellular space] -> H+ [cytosol] + Fumarate [extracellular space]
   Genes: contig_1_326228_324888

79. transport of benzoate [periplasm-cytosol](secondary symport) irreversible
   H+ [extracellular space] + Benzoate [extracellular space] <-> H+ [cytosol] + Benzoate [cytosol]
   Genes: contig_1_477114_476407

80. NAD transport, nuclear through pores
   NAD [extracellular space] <-> NAD [cytosol]
   Genes: contig_1_1301923_1302735 or contig_1_427449_426679

81. NADH-Ubiquinone Oxidoreductase (Na+ translocating)
   H+ [cytosol] + NADH [cytosol] + 2 Na+ [cytosol] + Ubiquinone-8 [cytosol] -> NAD [cytosol] + 2 Na+ [extracellular space] + Ubiquinol-8 [cytosol]
   Genes: contig_1_1122187_1121051 or contig_1_261711_260209

82. 4-Aminobutyrate transport via ABC system
   H2O [cytosol] + ATP [cytosol] + GABA [extracellular space] -> H+ [cytosol] + ADP [cytosol] + Phosphate [cytosol] + GABA [cytosol]
   Genes: contig_1_477873_477127

83. D-mannose transport via ABC system
   H2O [cytosol] + ATP [cytosol] + D-Mannose [extracellular space] -> H+ [cytosol] + ADP [cytosol] + Phosphate [cytosol] + D-Mannose [cytosol]
   Genes: contig_1_1018816_1019739

84. folate ABC transporter
   H2O [cytosol] + ATP [cytosol] + Folate [extracellular space] -> H+ [cytosol] + ADP [cytosol] + Phosphate [cytosol] + Folate [cytosol]
   Genes: contig_1_481845_481186

85. H2Ot5
   H2O [extracellular space] <-> H2O [cytosol]

86. CO2 transporter via diffusion
   CO2 [extracellular space] <-> CO2 [cytosol]

87. O2 transport via diffusion
   O2 [extracellular space] <-> O2 [cytosol]

88. 5-Methylthio-D-ribose transport in/out via proton symport
   H+ [extracellular space] + 5-Methylthio-D-ribose [extracellular space] <-> H+ [cytosol] + 5-Methylthio-D-ribose [cytosol]

89. propionate transp or t in via proton symp or t, EC 2.A.20.-.-
   H+ [extracellular space] + Propionate [extracellular space] <-> H+ [cytosol] + Propionate [cytosol]

90. (R)-Propane-1,2-diol transport via diffusion (extracellular to periplasm)
   (R)-1,2-Propanediol [cytosol] <-> (R)-1,2-Propanediol [extracellular space]

91. (S)-Propane-1,2-diol transport via diffusion (extracellular to periplasm)
   1,2-Propanediol [cytosol] <-> 1,2-Propanediol [extracellular space]

92. acetaldehyde transport via diffusion (extracellular to periplasm)
   Acetaldehyde [cytosol] <-> Acetaldehyde [extracellular space]

93. Cyanide transport via diffusion (extracellular to periplasm)
   HCN [cytosol] <-> HCN [extracellular space]

94. Dimethyl sulfoxide transport via diffusion (extracellular to periplasm)
   DMSO [cytosol] <-> DMSO [extracellular space]

95. Dimethyl sulfide transport via diffusion (extracellular to periplasm)
   Methyl sulfide [cytosol] <-> Methyl sulfide [extracellular space]

96. ethanol transport via diffusion (extracellular to periplasm)
   Ethanol [cytosol] <-> Ethanol [extracellular space]

97. formaldehyde transport via diffusion (extracellular to periplasm)
   Formaldehyde [cytosol] <-> Formaldehyde [extracellular space]

98. Glyceraldehyde transport via diffusion (extracellular to periplasm)
   D-Glyceraldehyde [cytosol] <-> D-Glyceraldehyde [extracellular space]

99. hydrogen peroxide transport via diffusion (external)
   H2O2 [cytosol] <-> H2O2 [extracellular space]

100. h2s transport (periplasm)
   H+ [cytosol] + H2S [cytosol] <-> H+ [extracellular space] + H2S [extracellular space]

101. hydrogen transport via diffusion (extracellular to periplasm)
   H2 [cytosol] <-> H2 [extracellular space]

102. Indole transport via diffusion (extracellular to periplasm)
   indol [cytosol] <-> indol [extracellular space]

103. molybdate transport via diffusion (extracellular to periplasm)
   Molybdate [cytosol] <-> Molybdate [extracellular space]

104. nitrious oxide transport via diffusion (extracellular to periplasm)
   Nitrous oxide [cytosol] <-> Nitrous oxide [extracellular space]

105. nitric oxide transport via diffusion (extracellular to periplasm)
   NO [cytosol] <-> NO [extracellular space]

106. propanal transport via diffusion (extracellular to periplasm)
   Propanal [cytosol] <-> Propanal [extracellular space]

107. Trimethylamine N-oxide transport via diffusion (extracellular to periplasm)
   (CH3)3NO [cytosol] <-> (CH3)3NO [extracellular space]

108. Methanethiol Transport
   MTTL [extracellular space] <-> MTTL [cytosol]

109. Methane Transport
   Methane [extracellular space] <-> Methane [cytosol]

110. CO transporter via diffusion
   H+ [extracellular space] + CO [cytosol] <-> H+ [cytosol] + CO [extracellular space]

111. Methanol diffusion
   Methanol [extracellular space] <-> Methanol [cytosol]

112. Nitrogen exchange, diffusion
   N2 [extracellular space] <-> N2 [cytosol]

113. Ex16
   hn [extracellular space] <-> hn [cytosol]

114. TrnRxn_cpd03662
   n-Butanol [cytosol] <-> n-Butanol [extracellular space]

115. Acetone diffusion
   Acetone [cytosol] <-> Acetone [extracellular space]

116. rxn90023_c0
   1,3-Propanediol [cytosol] <-> 1,3-Propanediol [extracellular space]

117. zinc transport via ABC system, EC 3.A.1.15.-, 7.2.2.s
   H2O [cytosol] + ATP [cytosol] + Zn2+ [extracellular space] -> H+ [cytosol] + ADP [cytosol] + Phosphate [cytosol] + Zn2+ [cytosol]
   Genes: contig_1_868222_867434 or contig_1_869145_868258

118. Zn2+-exporting ATPase, EC 3.6.3.5, 7.2.2.j
   H2O [cytosol] + ATP [cytosol] + Zn2+ [cytosol] -> H+ [cytosol] + ADP [cytosol] + Phosphate [cytosol] + Zn2+ [extracellular space]
   Genes: contig_1_868222_867434 or contig_1_869145_868258

119. monosaccharide-transporting ATPase, EC 3.6.3.17
   H2O [cytosol] + ATP [cytosol] + D-Ribose [extracellular space] -> H+ [cytosol] + ADP [cytosol] + Phosphate [cytosol] + D-Ribose [cytosol]
   Genes: contig_1_477864_476473

120. D-ribose transport out via ABC system, EC 3.A.1.2.-
   H2O [cytosol] + ATP [cytosol] + D-Ribose [cytosol] -> H+ [cytosol] + ADP [cytosol] + Phosphate [cytosol] + D-Ribose [extracellular space]
   Genes: contig_1_477864_476473

121. Cobalt-ABC transport
   H2O [cytosol] + ATP [cytosol] + Co2+ [extracellular space] -> H+ [cytosol] + ADP [cytosol] + Phosphate [cytosol] + Co2+ [cytosol]
   Genes: contig_1_868222_867434 or contig_1_477864_476473 or contig_1_481845_481186

122. Cobalt (Co+2) ABC transporter (periplasm)
   H2O [cytosol] + ATP [cytosol] + Co2+ [cytosol] -> H+ [cytosol] + ADP [cytosol] + Phosphate [cytosol] + Co2+ [extracellular space]
   Genes: contig_1_868222_867434 or contig_1_477864_476473 or contig_1_481845_481186

123. nickel transport via ABC system, EC 3.6.3.24, 7.2.2.i
   H2O [cytosol] + ATP [cytosol] + Ni2+ [extracellular space] -> H+ [cytosol] + ADP [cytosol] + Phosphate [cytosol] + Ni2+ [cytosol]
   Genes: contig_1_1018810_1019643

124. Nickle (Ni+2) ABC transporter (periplasm)
   H2O [cytosol] + ATP [cytosol] + Ni2+ [cytosol] -> H+ [cytosol] + ADP [cytosol] + Phosphate [cytosol] + Ni2+ [extracellular space]
   Genes: contig_1_1018810_1019643

125. ATP phosphohydrolase (polar-amino-acid-importing), EC 3.6.3.21
   H2O [cytosol] + ATP [cytosol] + L-Cysteine [extracellular space] -> H+ [cytosol] + ADP [cytosol] + Phosphate [cytosol] + L-Cysteine [cytosol]
   Genes: contig_1_897627_898352

126. L-cysteine export via ABC system (cytoplasm to periplasm)
   H2O [cytosol] + ATP [cytosol] + L-Cysteine [cytosol] -> H+ [cytosol] + ADP [cytosol] + Phosphate [cytosol] + L-Cysteine [extracellular space]
   Genes: contig_1_897627_898352

127. Copper-transporting ATPase, EC 3.6.3.-, 3.6.3.4, 3.A.3.-.-
   H2O [cytosol] + ATP [cytosol] + Cu2+ [cytosol] -> H+ [cytosol] + ADP [cytosol] + Phosphate [cytosol] + Cu2+ [extracellular space]
   Genes: contig_1_868222_867434

128. Copper transport via ABC system
   H2O [cytosol] + ATP [cytosol] + Cu2+ [extracellular space] -> H+ [cytosol] + ADP [cytosol] + Phosphate [cytosol] + Cu2+ [cytosol]
   Genes: contig_1_868222_867434

129. formate transport in via proton symport
   H+ [extracellular space] + Formate [extracellular space] <-> H+ [cytosol] + Formate [cytosol]
   Genes: contig_1_260152_258185

130. formate transport out via proton antiport
   Formate [cytosol] + H+ [extracellular space] -> H+ [cytosol] + Formate [extracellular space]
   Genes: contig_1_260152_258185

131. nitrite transport in via proton symport, reversible
   Nitrite [extracellular space] + H+ [extracellular space] <-> H+ [cytosol] + Nitrite [cytosol]
   Genes: contig_1_160079_160777

132. nitrite transport out via proton antiport
   H+ [extracellular space] + Nitrite [cytosol] -> H+ [cytosol] + Nitrite [extracellular space]
   Genes: contig_1_160079_160777